Path2Models BMID000000142581: Arachidonic acid metabolism
Organism: Listeria monocytogenes SLCC2372
2 reactions and 1 gene.
The model assigns no subsystems; reactions are grouped by the KEGG pathway of their KEGG reaction, so a group may be only a fragment of its pathway. Arrows are two-way because the pipeline did not curate directions.

- 15(S)-HPETE(1-) + 2 glutathione <-> glutathione disulfide(2-) + H2O + 15(S)-HETE(1-) in the intracellular. Glutathione: 15-HPETE oxidoreductase (EC 1.11.1.9), encoded by LMOSLCC2372_0997. KEGG R07035.
- 2 glutathione + 5(S)-HPTE <-> glutathione disulfide(2-) + H2O + 5-hydroxy-6E,8Z,11Z,14Z-icosatetraenoate in the intracellular. Glutathione: 5-HPETE oxidoreductase (EC 1.11.1.9), encoded by LMOSLCC2372_0997. KEGG R07034.